superpathway of glucose and xylose degradation in an organism that the file does not name
Subsystem of halo_metacycmodel_80 (Halo-GEM), a genome-scale metabolic model of an organism that the file does not name. It holds 7 reactions and 9 genes.

1. 2,3-bisphosphoglycerate-independent phosphoglycerate mutase;2,3-bisphosphoglycerate-dependent phosphoglycerate mutase;cofactor-independent phosphoglycerate mutase (3PGAREARR-RXN), EC 5.4.2.12
   2-phospho-D-glycerate ⇌ 3-phospho-D-glycerate  (system)
   Genes: g1959

2. phosphoglycerate kinase;3-phosphoglycerate kinase (PHOSGLYPHOS-RXN), EC 2.7.2.3
   ATP + 3-phospho-D-glycerate ⇌ ADP + 3-phospho-D-glyceroyl-phosphate  (system)
   Genes: g1978

3. glyceraldehyde-3-phosphate dehydrogenase;NAD-dependent glyceraldehyde-3-phosphate dehydrogenase;NAD+-dependent glyceraldehyde-3-phosphate dehydrogenase;glyceraldehyde 3-phosphate dehydrogenase (GAPOXNPHOSPHN-RXN), EC 1.2.1.12
   D-glyceraldehyde 3-phosphate + NAD+ + phosphate ⇌ 3-phospho-D-glyceroyl-phosphate + NADH + H+  (system)
   Genes: g3270 or g3579

4. transketolase;D-fructose 6-phosphate:D-glyceraldehyde-3-phosphate glycolaldehydetransferase (2TRANSKETO-RXN), EC 2.2.1.1
   D-erythrose 4-phosphate + D-xylulose 5-phosphate ⇌ beta-D-fructofuranose 6-phosphate + D-glyceraldehyde 3-phosphate  (system)
   Genes: g1982

5. enolase;phosphoglycerate enolase;phosphopyruvate hydratase (2PGADEHYDRAT-RXN), EC 4.2.1.11
   2-phospho-D-glycerate ⇌ phosphoenolpyruvate + H2O  (system)
   Genes: g2690

6. pyruvate kinase (PEPDEPHOS-RXN), EC 2.7.1.40
   ADP + phosphoenolpyruvate + H+ → ATP + pyruvate  (system)
   Genes: g1087 or g3400

7. D-lactate dehydrogenase (DLACTDEHYDROGNAD-RXN), EC 1.1.1.28
   NADH + H+ + pyruvate → (R)-lactate + NAD+  (system)
   Genes: g1776